Tyrosine metabolism in Dehalococcoides sp. (strain GT)
Subsystem of Path2Models BMID000000141828, a genome-scale metabolic model of Dehalococcoides sp. (strain GT). It holds 4 reactions and 3 genes.
The model assigns no subsystems; reactions are grouped by the KEGG pathway of their KEGG reaction, so a group may be only a fragment of its pathway. Arrows are two-way because the pipeline did not curate directions.

- 2-oxoglutarate + L-tyrosine zwitterion <-> 3-(4-hydroxyphenyl)pyruvate + L-glutamate in the intracellular. L-tyrosine:2-oxoglutarate aminotransferase (EC 2.6.1.1, 2.6.1.5, 2.6.1.57, 2.6.1.9), encoded by DehalGT_0587 or DehalGT_0723.
- H(+) + H2O + dioxygen + L-tyrosine zwitterion <-> H(+) + NH4(+) + 3-(4-hydroxyphenyl)pyruvate + hydrogen peroxide in the intracellular. L-Tyrosine:oxygen oxidoreductase (deaminating) (EC 1.4.3.2), encoded by DehalGT_0587 or DehalGT_0723.
- pyruvate + L-tyrosine zwitterion <-> 3-(4-hydroxyphenyl)pyruvate + L-alanine zwitterion in the intracellular. L-tyrosine:pyruvate aminotransferase (EC 2.6.1.58), encoded by DehalGT_0587 or DehalGT_0723.
- H(+) + S-adenosyl-L-homocysteine + Hordenine <-> S-adenosyl-L-methionine + N-methyltyraminium in the intracellular. R03943 (EC 2.1.1.-), encoded by DehalGT_0901.

Genes: DehalGT_0587, DehalGT_0723, DehalGT_0901